Biosynthesis of secondary metabolites - Agrilus planipennis (emerald ash borer) (part 2 of 2)
KEGG pathway apln01110
Organism: Agrilus planipennis (emerald ash borer) (Eukaryotes > Animals > Insects > Coleoptera)
Genes are placed on KEGG's reference pathway by orthology. The organism may not use every step.

Further reactions:
- Phosphatidylcholine <=> (9Z,12Z,15Z)-Octadecatrienoic acid. Phosphatidylcholine + H2O <=> 1-Acyl-sn-glycero-3-phosphocholine + (9Z,12Z,15Z)-Octadecatrienoic acid (R07859, EC 3.1.1.4). Catalysed by secretory phospholipase A2: 108734336, 108736064, 108736065, 112904032, 112906505; calcium-independent phospholipase A2: iPLA2-VIA (108735382).
- Phosphatidylethanolamine <=> 1,2-Diacyl-sn-glycerol. Phosphatidylethanolamine + H2O <=> 1,2-Diacyl-sn-glycerol + Ethanolamine phosphate (R02052, EC 3.1.4.62). Catalysed by sphingomyelin synthase / ceramide phosphoethanolamine synthase / phosphatidylethanolamine phospholipase C: 108736654; ceramide phosphoethanolamine synthase / phosphatidylethanolamine phospholipase C: 108745026.
- Phosphatidylethanolamine <=> 1,2-Diacyl-sn-glycerol. CDP-ethanolamine + 1,2-Diacyl-sn-glycerol <=> CMP + Phosphatidylethanolamine (R02057, EC 2.7.8.1). Catalysed by ethanolaminephosphotransferase: bbc (108737998), 108738194.
- ADP <=> ATP. ATP + NDP <=> ADP + Nucleoside triphosphate (R00331, EC 2.7.4.6). Catalysed by nucleoside-diphosphate kinase: 108734933, awd (108737386), 108743985.
- L-Ornithine <=> L-Glutamate 5-semialdehyde. L-Ornithine + 2-Oxoglutarate <=> L-Glutamate 5-semialdehyde + L-Glutamate (R00667, EC 2.6.1.13). Catalysed by ornithine--oxo-acid transaminase: 108740851, 108740864.
- L-Glutamate 5-semialdehyde <=> L-Glutamyl 5-phosphate. L-Glutamate 5-semialdehyde + Orthophosphate + NADP+ <=> L-Glutamyl 5-phosphate + NADPH + H+ (R03313, EC 1.2.1.41). Catalysed by delta-1-pyrroline-5-carboxylate synthetase: 108739410.
- L-Ornithine <=> Putrescine. L-Ornithine <=> Putrescine + CO2 (R00670, EC 4.1.1.17). Catalysed by ornithine decarboxylase: 108740472.
- S-Adenosylmethioninamine + Putrescine <=> Spermidine. S-Adenosylmethioninamine + Putrescine <=> 5'-Methylthioadenosine + Spermidine (R01920, EC 2.5.1.16). Catalysed by spermidine synthase: 108745095.
- sn-Glycerol 3-phosphate <=> Glycerone phosphate. sn-Glycerol 3-phosphate + NAD+ <=> Glycerone phosphate + NADH + H+ (R00842, EC 1.1.1.8). Catalysed by glycerol-3-phosphate dehydrogenase (NAD+): Gpdh1 (108736016).
- sn-Glycerol 3-phosphate <=> Glycerone phosphate. sn-Glycerol 3-phosphate + FAD <=> Glycerone phosphate + FADH2 (R00848, EC 1.1.5.3). Catalysed by glycerol-3-phosphate dehydrogenase: 108737405.
- sn-Glycerol 3-phosphate <=> 1-Acyl-sn-glycerol 3-phosphate. sn-Glycerol 3-phosphate + Acyl-CoA <=> 1-Acyl-sn-glycerol 3-phosphate + CoA (R00851, EC 2.3.1.15). Catalysed by glycerol-3-phosphate O-acyltransferase 1/2: mino (108744883); glycerol-3-phosphate O-acyltransferase 3/4: Gpat4 (108740306).
- D-Ribulose 5-phosphate <=> D-Xylulose 5-phosphate (R01529, EC 5.1.3.1). Catalysed by ribulose-phosphate 3-epimerase: Rpe (108743838).
- 4-Hydroxy-3-polyprenylbenzoate <=> 3,4-Dihydroxy-5-polyprenylbenzoate. 4-Hydroxy-3-polyprenylbenzoate + 2 Reduced [2Fe-2S] ferredoxin + Oxygen + 2 H+ <=> 3,4-Dihydroxy-5-polyprenylbenzoate + 2 Oxidized [2Fe-2S] ferredoxin + H2O (R08770, EC 1.14.15.45). Catalysed by 4-hydroxy-3-polyprenylbenzoate 5-hydroxylase / 2-methoxy-6-polyprenylphenol 4-hydroxylase: Coq6 (108735116).
- 3,4-Dihydroxy-5-polyprenylbenzoate <=> 3-Methoxy-4-hydroxy-5-polyprenylbenzoate. 3,4-Dihydroxy-5-polyprenylbenzoate + S-Adenosyl-L-methionine <=> 3-Methoxy-4-hydroxy-5-polyprenylbenzoate + S-Adenosyl-L-homocysteine (R08771, EC 2.1.1.114). Catalysed by polyprenyldihydroxybenzoate methyltransferase / 3-demethylubiquinol 3-O-methyltransferase: Coq3 (108743297).
- 3-Methoxy-4-hydroxy-5-polyprenylbenzoate <=> 2-Polyprenyl-6-methoxyphenol. 3-Methoxy-4-hydroxy-5-polyprenylbenzoate <=> 2-Polyprenyl-6-methoxyphenol + CO2 (R08772, EC 4.1.1.130). Catalysed by 4-hydroxy-3-methoxy-5-polyprenylbenzoate decarboxylase: 108742497, 108742505.
- 2-Polyprenyl-6-methoxyphenol <=> 2-Polyprenyl-6-methoxy-1,4-benzoquinone. 2-Polyprenyl-6-methoxyphenol + Oxygen <=> 2-Polyprenyl-6-methoxy-1,4-benzoquinone + H2O (R08773, EC 1.14.13.-). Catalysed by 4-hydroxy-3-polyprenylbenzoate 5-hydroxylase / 2-methoxy-6-polyprenylphenol 4-hydroxylase: Coq6.
- 2-Polyprenyl-6-methoxy-1,4-benzoquinone <=> 2-Polyprenyl-3-methyl-6-methoxy-1,4-benzoquinone. 2-Polyprenyl-6-methoxy-1,4-benzoquinone + S-Adenosyl-L-methionine <=> 2-Polyprenyl-3-methyl-6-methoxy-1,4-benzoquinone + S-Adenosyl-L-homocysteine (R08774). Catalysed by 2-methoxy-6-polyprenyl-1,4-benzoquinol methylase: 108743686, 112905642.
- 2-Polyprenyl-3-methyl-6-methoxy-1,4-benzoquinone <=> 2-Polyprenyl-3-methyl-5-hydroxy-6-methoxy-1,4-benzoquinone. 2-Polyprenyl-3-methyl-6-methoxy-1,4-benzoquinone + Reduced acceptor + Oxygen <=> 2-Polyprenyl-3-methyl-5-hydroxy-6-methoxy-1,4-benzoquinone + Acceptor + H2O (R08775, EC 1.14.13.-). Catalysed by 3-demethoxyubiquinol 3-hydroxylase: Coq7.
- 2-Polyprenyl-3-methyl-5-hydroxy-6-methoxy-1,4-benzoquinone <=> Ubiquinone. 2-Polyprenyl-3-methyl-5-hydroxy-6-methoxy-1,4-benzoquinone + S-Adenosyl-L-methionine <=> Ubiquinone + S-Adenosyl-L-homocysteine (R08781, EC 2.1.1.64). Catalysed by polyprenyldihydroxybenzoate methyltransferase / 3-demethylubiquinol 3-O-methyltransferase: Coq3.
- 2-Polyprenyl-3-methyl-6-methoxy-1,4-benzoquinone <=> 2-Polyprenyl-3-methyl-5-hydroxy-6-methoxy-1,4-benzoquinone. 2-Polyprenyl-3-methyl-6-methoxy-1,4-benzoquinone + NADH + Oxygen <=> 2-Polyprenyl-3-methyl-5-hydroxy-6-methoxy-1,4-benzoquinone + NAD+ + H2O (R13408, EC 1.14.13.253). Catalysed by 3-demethoxyubiquinone 3-hydroxylase (NADH): Coq7.
- D-Fructose 6-phosphate <=> D-Fructose 1,6-bisphosphate. ATP + D-Fructose 6-phosphate <=> ADP + D-Fructose 1,6-bisphosphate (R00756, EC 2.7.1.11). Catalysed by 6-phosphofructokinase 1: 108742331.
- D-Fructose 1,6-bisphosphate <=> Glycerone phosphate + D-Glyceraldehyde 3-phosphate (R01068, EC 4.1.2.13). Catalysed by fructose-bisphosphate aldolase, class I: 108732624, 108739654, 108744533.
- D-Glyceraldehyde 3-phosphate <=> Glycerone phosphate (R01015, EC 5.3.1.1). Catalysed by triosephosphate isomerase (TIM): Tpi (108738512).
- D-Glyceraldehyde 3-phosphate <=> 3-Phospho-D-glyceroyl phosphate. D-Glyceraldehyde 3-phosphate + Orthophosphate + NAD+ <=> 3-Phospho-D-glyceroyl phosphate + NADH + H+ (R01061, EC 1.2.1.12). Catalysed by glyceraldehyde 3-phosphate dehydrogenase (phosphorylating): 108735352, 108736451, 108736463, 108737826, 108743886.
- D-Glyceraldehyde 3-phosphate + D-Fructose 6-phosphate <=> D-Erythrose 4-phosphate + D-Xylulose 5-phosphate. D-Fructose 6-phosphate + D-Glyceraldehyde 3-phosphate <=> D-Erythrose 4-phosphate + D-Xylulose 5-phosphate (R01067, EC 2.2.1.1). Catalysed by transketolase: 108735266.
- D-Glyceraldehyde 3-phosphate + Sedoheptulose 7-phosphate <=> D-Xylulose 5-phosphate + D-Ribose 5-phosphate. Sedoheptulose 7-phosphate + D-Glyceraldehyde 3-phosphate <=> D-Ribose 5-phosphate + D-Xylulose 5-phosphate (R01641, EC 2.2.1.1). Catalysed by transketolase: 108735266.
- D-Ribose 5-phosphate <=> 5-Phospho-alpha-D-ribose 1-diphosphate. ATP + D-Ribose 5-phosphate <=> AMP + 5-Phospho-alpha-D-ribose 1-diphosphate (R01049, EC 2.7.6.1). Catalysed by ribose-phosphate pyrophosphokinase: Prps (108742332).
- D-Ribose 5-phosphate <=> D-Ribulose 5-phosphate (R01056, EC 5.3.1.6). Catalysed by ribose 5-phosphate isomerase A: 108733540.
- D-Glyceraldehyde 3-phosphate + Sedoheptulose 7-phosphate <=> D-Erythrose 4-phosphate + D-Fructose 6-phosphate. Sedoheptulose 7-phosphate + D-Glyceraldehyde 3-phosphate <=> D-Erythrose 4-phosphate + D-Fructose 6-phosphate (R08575, EC 2.2.1.2). Catalysed by transaldolase: 108739702.
- D-Fructose 6-phosphate <=> D-Fructose 1,6-bisphosphate. D-Fructose 1,6-bisphosphate + H2O <=> D-Fructose 6-phosphate + Orthophosphate (R00762, EC 3.1.3.11). Catalysed by fructose-1,6-bisphosphatase I: 108739096.
- L-2-Aminoadipate <=> 2-Oxoadipate. L-2-Aminoadipate + 2-Oxoglutarate <=> 2-Oxoadipate + L-Glutamate (R01939, EC 2.6.1.39). Catalysed by kynurenine/2-aminoadipate aminotransferase: 108734116.
- 2-Oxoadipate <=> Glutaryl-CoA. 2-Oxoadipate + CoA + NAD+ <=> Glutaryl-CoA + CO2 + NADH + H+ (R01933, EC 1.2.1.-). Catalysed by dihydrolipoyl dehydrogenase: 108734247; 2-oxoglutarate dehydrogenase E2 component (dihydrolipoamide succinyltransferase): 108735488; 2-oxoadipate dehydrogenase E1 component: 108738254.
- Glutaryl-CoA <=> Crotonoyl-CoA. Glutaryl-CoA + Electron-transferring flavoprotein <=> Crotonoyl-CoA + Reduced electron-transferring flavoprotein + CO2 (R02488, EC 1.3.8.6). Catalysed by glutaryl-CoA dehydrogenase: 108740526.
- L-2-Aminoadipate 6-semialdehyde <=> N6-(L-1,3-Dicarboxypropyl)-L-lysine. N6-(L-1,3-Dicarboxypropyl)-L-lysine + NAD+ + H2O <=> L-Glutamate + L-2-Aminoadipate 6-semialdehyde + NADH + H+ (R02313, EC 1.5.1.9). Catalysed by alpha-aminoadipic semialdehyde synthase: LKRSDH (108744951).
- N6-(L-1,3-Dicarboxypropyl)-L-lysine <=> L-Lysine. N6-(L-1,3-Dicarboxypropyl)-L-lysine + NADP+ + H2O <=> L-Lysine + 2-Oxoglutarate + NADPH + H+ (R00716, EC 1.5.1.8). Catalysed by alpha-aminoadipic semialdehyde synthase: LKRSDH.
- L-2-Aminoadipate <=> L-2-Aminoadipate 6-semialdehyde. L-2-Aminoadipate 6-semialdehyde + NAD+ + H2O <=> L-2-Aminoadipate + NADH + H+ (R03102, EC 1.2.1.31). Catalysed by aldehyde dehydrogenase family 7 member A1: Aldh7A1.
- L-2-Aminoadipate <=> L-2-Aminoadipate 6-semialdehyde. L-2-Aminoadipate 6-semialdehyde + NADP+ + H2O <=> L-2-Aminoadipate + NADPH + H+ (R03103, EC 1.2.1.31). Catalysed by aldehyde dehydrogenase family 7 member A1: Aldh7A1.
- Cephalosporin C <=> (7R)-7-(5-Carboxy-5-oxopentanoyl)aminocephalosporinate. Cephalosporin C + H2O + Oxygen <=> (7R)-7-(5-Carboxy-5-oxopentanoyl)aminocephalosporinate + Ammonia + Hydrogen peroxide (R07400, EC 1.4.3.3). Catalysed by D-amino-acid oxidase: Daao2 (108742477).
- S-Adenosyl-L-methionine <=> S-Adenosylmethioninamine. S-Adenosyl-L-methionine + H+ <=> S-Adenosylmethioninamine + CO2 (R00178, EC 4.1.1.50). Catalysed by S-adenosylmethionine decarboxylase: 108744102.
- L-Arginine <=> Urea + L-Ornithine. L-Arginine + H2O <=> L-Ornithine + Urea (R00551, EC 3.5.3.1). Catalysed by arginase: arg (108738171).
- L-Arginine <=> L-Citrulline. 2 L-Arginine + 4 Oxygen + 3 NADPH + 3 H+ <=> 2 Nitric oxide + 2 L-Citrulline + 3 NADP+ + 4 H2O (R00557, EC 1.14.13.39). Catalysed by nitric-oxide synthase, brain: Nos (108740077).
- Propanoyl-CoA <=> (S)-Methylmalonyl-CoA. ATP + Propanoyl-CoA + HCO3- <=> ADP + Orthophosphate + (S)-Methylmalonyl-CoA (R01859, EC 6.4.1.3). Catalysed by propionyl-CoA carboxylase alpha subunit: 108735140; propionyl-CoA carboxylase beta subunit: 108738708.
- Isocitrate <=> 2-Oxoglutarate. Isocitrate + NAD+ <=> 2-Oxoglutarate + CO2 + NADH + H+ (R00709, EC 1.1.1.41). Catalysed by isocitrate dehydrogenase (NAD+): Idh3a (108733826), 108741147, 108742097, Idh3b (108745217).
- Isocitrate <=> Oxalosuccinate. Isocitrate + NADP+ <=> Oxalosuccinate + NADPH + H+ (R01899, EC 1.1.1.42). Catalysed by isocitrate dehydrogenase: Idh (108744391).
- Oxalosuccinate <=> 2-Oxoglutarate. Oxalosuccinate <=> 2-Oxoglutarate + CO2 (R00268, EC 1.1.1.42). Catalysed by isocitrate dehydrogenase: Idh.
- (S)-Malate <=> Fumarate. (S)-Malate <=> Fumarate + H2O (R01082, EC 4.2.1.2). Catalysed by fumarate hydratase, class II: 108733027, 108739700, 108739701, 112904913, 112904915.
- D-Glucose 1-phosphate <=> alpha-D-Glucose 6-phosphate (R00959, EC 5.4.2.2). Catalysed by phosphoglucomutase: Pgm1 (108735889).
- alpha-D-Glucose 6-phosphate <=> beta-D-Glucose 6-phosphate (R02739, EC 5.1.3.15, 5.3.1.9). Catalysed by glucose-6-phosphate 1-epimerase: 108743724; glucose-6-phosphate isomerase: 108742400.
- beta-D-Glucose 6-phosphate <=> D-Glucono-1,5-lactone 6-phosphate. beta-D-Glucose 6-phosphate + NADP+ <=> D-Glucono-1,5-lactone 6-phosphate + NADPH + H+ (R02736, EC 1.1.1.363, 1.1.1.49). Catalysed by glucose-6-phosphate 1-dehydrogenase: Zw (108737312).
- D-Glucono-1,5-lactone 6-phosphate <=> 6-Phospho-D-gluconate. D-Glucono-1,5-lactone 6-phosphate + H2O <=> 6-Phospho-D-gluconate (R02035, EC 3.1.1.31). Catalysed by 6-phosphogluconolactonase: 108744196.
- 6-Phospho-D-gluconate <=> D-Ribulose 5-phosphate. 6-Phospho-D-gluconate + NADP+ <=> D-Ribulose 5-phosphate + CO2 + NADPH + H+ (R01528, EC 1.1.1.44). Catalysed by 6-phosphogluconate dehydrogenase: 108742171, 108742178, 112904623.
- 6-Phospho-D-gluconate <=> D-Ribulose 5-phosphate. 6-Phospho-D-gluconate + NAD+ <=> D-Ribulose 5-phosphate + CO2 + NADH + H+ (R10221, EC 1.1.1.343). Catalysed by 6-phosphogluconate dehydrogenase: 108742171, 108742178, 112904623.
- beta-D-Glucose 6-phosphate <=> D-Glucono-1,5-lactone 6-phosphate. beta-D-Glucose 6-phosphate + NAD+ <=> D-Glucono-1,5-lactone 6-phosphate + NADH + H+ (R10907, EC 1.1.1.363). Catalysed by glucose-6-phosphate 1-dehydrogenase: Zw.
- alpha-D-Glucose 6-phosphate <=> beta-D-Fructose 6-phosphate (R02740, EC 5.3.1.9). Catalysed by glucose-6-phosphate isomerase: 108742400.
- alpha-D-Glucose 6-phosphate <=> D-Fructose 6-phosphate (R13199, EC 5.3.1.9). Catalysed by glucose-6-phosphate isomerase: 108742400.
- D-Glucose 1-phosphate <=> D-Glucose 6-phosphate (R08639, EC 5.4.2.2). Catalysed by phosphoglucomutase: Pgm1.
- D-Glucose 6-phosphate <=> D-Glucose. ATP + D-Glucose <=> ADP + D-Glucose 6-phosphate (R00299, EC 2.7.1.1). Catalysed by hexokinase: 108740588.
- D-Glucose <=> D-Glucono-1,5-lactone. D-Glucose + Quinone <=> D-Glucono-1,5-lactone + Hydroquinone (R00305, EC 1.1.5.9). Catalysed by glucose 1-dehydrogenase (FAD, quinone): 108732413, 108732414, 108735429, 108735430, 108736216, 108736923, 108737926, 108743770, 108744373, 112904094.
- D-Glucono-1,5-lactone <=> D-Gluconic acid. D-Glucono-1,5-lactone + H2O <=> D-Gluconic acid (R01519, EC 3.1.1.17). Catalysed by gluconolactonase: 108740357, 108744035, 112904547.
- D-Glucose 6-phosphate <=> D-Fructose 6-phosphate (R00771, EC 5.3.1.9). Catalysed by glucose-6-phosphate isomerase: 108742400.
- D-Glucose 6-phosphate <=> 1D-myo-Inositol 3-phosphate (R07324, EC 5.5.1.4). Catalysed by myo-inositol-1-phosphate synthase: 108740452.
- 1D-myo-Inositol 3-phosphate <=> myo-Inositol. 1D-myo-Inositol 3-phosphate + H2O <=> myo-Inositol + Orthophosphate (R01187, EC 3.1.3.25). Catalysed by myo-inositol-1(or 4)-monophosphatase: 108739241, 108739242, 108744679.
- Starch <=> D-Glucose 1-phosphate. Starch + Orthophosphate <=> Amylose + D-Glucose 1-phosphate (R02111, EC 2.4.1.1). Catalysed by glycogen phosphorylase: 108736572, 108736575; glycogen debranching enzyme: 108734200, 112905727.
- alpha,alpha-Trehalose <=> D-Glucose. alpha,alpha-Trehalose + H2O <=> 2 D-Glucose (R00010, EC 3.2.1.28). Catalysed by alpha,alpha-trehalase: 108735269, 108742824, 108742825, 108744149.
- Succinate <=> Succinyl-CoA. GTP + Succinate + CoA <=> GDP + Orthophosphate + Succinyl-CoA (R00432, EC 6.2.1.4). Catalysed by succinyl-CoA synthetase alpha subunit: 108745061, 112905622; succinyl-CoA synthetase beta subunit: ScsbetaA (108733718), ScsbetaG (108739916), 108742736.
- Succinate <=> Succinyl-CoA. ITP + Succinate + CoA <=> IDP + Orthophosphate + Succinyl-CoA (R00727, EC 6.2.1.4). Catalysed by succinyl-CoA synthetase alpha subunit: 108745061, 112905622; succinyl-CoA synthetase beta subunit: ScsbetaA, ScsbetaG, 108742736.
- Succinate <=> Fumarate. Quinone + Succinate <=> Hydroquinone + Fumarate (R02164, EC 1.3.5.1). Catalysed by succinate dehydrogenase (ubiquinone) flavoprotein subunit: 108734889, 108741949; succinate dehydrogenase (ubiquinone) iron-sulfur subunit: SdhB (108733599), 108737215, 112906072; succinate dehydrogenase (ubiquinone) cytochrome b560 subunit: 108738376, 108738399; succinate dehydrogenase (ubiquinone) membrane anchor subunit: 108743913, SdhD (112905956).
- L-Threonine <=> Glycine. L-Threonine <=> Glycine + Acetaldehyde (R00751, EC 4.1.2.48). Catalysed by threonine aldolase: 108732622.
- Fe-coproporphyrin III <=> Coproporphyrin III. Fe-coproporphyrin III + 2 H+ <=> Coproporphyrin III + Fe2+ (R11329, EC 4.99.1.9). Catalysed by protoporphyrin/coproporphyrin ferrochelatase: 108733768.
- Aminofructose 6-phosphate <=> Iminoerythrose 4-phosphate. Aminofructose 6-phosphate + D-Ribose 5-phosphate <=> Iminoerythrose 4-phosphate + Sedoheptulose 7-phosphate (R06590, EC 2.2.1.1). Catalysed by transketolase: 108735266.
- AMP <=> ADP. ATP + AMP <=> 2 ADP (R00127, EC 2.7.4.3). Catalysed by adenylate kinase: 108734753, 108735411, 108738372, Ak2 (108738543), 108743642; adenylate kinase: Ak6 (108742130).
- AMP <=> IMP. AMP + H2O <=> IMP + Ammonia (R00181, EC 3.5.4.6). Catalysed by AMP deaminase: 108742994.
- IMP <=> 1-(5'-Phosphoribosyl)-5-formamido-4-imidazolecarboxamide. IMP + H2O <=> 1-(5'-Phosphoribosyl)-5-formamido-4-imidazolecarboxamide (R01127, EC 3.5.4.10). Catalysed by phosphoribosylaminoimidazolecarboxamide formyltransferase / IMP cyclohydrolase: 108739240.
- IMP <=> Xanthosine 5'-phosphate. IMP + NAD+ + H2O <=> Xanthosine 5'-phosphate + NADH + H+ (R01130, EC 1.1.1.205). Catalysed by IMP dehydrogenase: ras (108735300).
- Xanthosine 5'-phosphate <=> Xanthosine. Xanthosine 5'-phosphate + H2O <=> Xanthosine + Orthophosphate (R02719, EC 3.1.3.5). Catalysed by 5'-nucleotidase: Nt5b (108732341), 108743363; 5'-nucleotidase: 108735755, 112903994.
- Xanthosine <=> Xanthine. Xanthosine + Orthophosphate <=> Xanthine + alpha-D-Ribose 1-phosphate (R02297, EC 2.4.2.1). Catalysed by purine-nucleoside phosphorylase: 108732819, 108742620.
- AMP <=> ADP. Nucleoside triphosphate + AMP <=> NDP + ADP (R00333, EC 2.7.4.10). Catalysed by nucleoside-triphosphate--adenylate kinase: Ak3 (108737571).
- L-Asparagine <=> L-Aspartate. L-Asparagine + H2O <=> L-Aspartate + Ammonia (R00485, EC 3.5.1.1). Catalysed by L-asparaginase / beta-aspartyl-peptidase: 108732801, 108734882, 108734885.
- Sulfate <=> Adenylyl sulfate. ATP + Sulfate <=> Diphosphate + Adenylyl sulfate (R00529, EC 2.7.7.4). Catalysed by 3'-phosphoadenosine 5'-phosphosulfate synthase: 108744269.
- L-Asparagine <=> L-Aspartate. ATP + L-Aspartate + L-Glutamine + H2O <=> AMP + Diphosphate + L-Asparagine + L-Glutamate (R00578, EC 6.3.5.4). Catalysed by asparagine synthase (glutamine-hydrolysing): 108742176, 108742177.
- N-Acetylornithine <=> L-Ornithine. N-Acetylornithine + H2O <=> Acetate + L-Ornithine (R00669, EC 3.5.1.14). Catalysed by aminoacylase: 108734169.
- (S)-Lactate <=> Pyruvate. (S)-Lactate + NAD+ <=> Pyruvate + NADH + H+ (R00703, EC 1.1.1.27). Catalysed by L-lactate dehydrogenase: 108744231, 108744232, 108744233, 108744234.
- Ethanol <=> Acetaldehyde. Ethanol + NADP+ <=> Acetaldehyde + NADPH + H+ (R00746, EC 1.1.1.2). Catalysed by alcohol dehydrogenase (NADP+): 108733947, 108734394, 108736455, 108740857, 108743143, 112905940.
- Ethanol <=> Acetaldehyde. Ethanol + NAD+ <=> Acetaldehyde + NADH + H+ (R00754, EC 1.1.1.1). Catalysed by S-(hydroxymethyl)glutathione dehydrogenase / alcohol dehydrogenase: Fdh (108732299).
- 5-Phosphoribosylamine <=> 5-Phospho-alpha-D-ribose 1-diphosphate. 5-Phosphoribosylamine + Diphosphate + L-Glutamate <=> L-Glutamine + 5-Phospho-alpha-D-ribose 1-diphosphate + H2O (R01072, EC 2.4.2.14). Catalysed by amidophosphoribosyltransferase: 108738576, 108744889.
- L-Leucine <=> 4-Methyl-2-oxopentanoate. L-Leucine + 2-Oxoglutarate <=> 4-Methyl-2-oxopentanoate + L-Glutamate (R01090, EC 2.6.1.42). Catalysed by branched-chain amino acid aminotransferase: Bcat.
- Butanoyl-CoA <=> Crotonoyl-CoA. Butanoyl-CoA + FAD <=> FADH2 + Crotonoyl-CoA (R01175, EC 1.3.3.6, 1.3.8.1, 1.3.8.7). Catalysed by acyl-CoA oxidase: 108733610, 108742012; butyryl-CoA dehydrogenase: 108734917, 108736837, 112906402; acyl-CoA dehydrogenase: Mcad (108737127); short-chain 2-methylacyl-CoA dehydrogenase: 108739121.
- alpha-D-Glucose <=> beta-D-Glucose (R01602, EC 5.1.3.3). Catalysed by aldose 1-epimerase: 108735662, 108739536, 108743491.
- beta-D-Glucose <=> beta-D-Glucose 6-phosphate. ATP + beta-D-Glucose <=> ADP + beta-D-Glucose 6-phosphate (R01600, EC 2.7.1.1). Catalysed by hexokinase: 108740588.
- alpha-D-Glucose <=> alpha-D-Glucose 6-phosphate. ATP + alpha-D-Glucose <=> ADP + alpha-D-Glucose 6-phosphate (R01786, EC 2.7.1.1). Catalysed by hexokinase: 108740588.
- (S)-3-Hydroxybutanoyl-CoA <=> Acetoacetyl-CoA. (S)-3-Hydroxybutanoyl-CoA + NAD+ <=> Acetoacetyl-CoA + NADH + H+ (R01975, EC 1.1.1.35). Catalysed by 3-hydroxyacyl-CoA dehydrogenase: 108735525, 108735530.
- 2-Hexaprenyl-3-methyl-5-hydroxy-6-methoxy-1,4-benzoquinone <=> Ubiquinone-6. 2-Hexaprenyl-3-methyl-5-hydroxy-6-methoxy-1,4-benzoquinone + S-Adenosyl-L-methionine <=> Ubiquinone-6 + S-Adenosyl-L-homocysteine (R02175, EC 2.1.1.64). Catalysed by polyprenyldihydroxybenzoate methyltransferase / 3-demethylubiquinol 3-O-methyltransferase: Coq3.
- Bilirubin <=> Bilirubin beta-diglucuronide. 2 UDP-glucuronate + Bilirubin <=> 2 UDP + Bilirubin beta-diglucuronide (R02389, EC 2.4.1.17). Catalysed by glucuronosyltransferase: 108732967, 108733083, 108733256, 108733258, 108734544, 108736964, 108737227, 108739288, 108743865, 108743924, 108744101, 108744425, 112904125, 112904642.
- Bilirubin beta-diglucuronide <=> D-Urobilinogen. Bilirubin beta-diglucuronide + 2 H2O + 3 Reduced acceptor <=> D-Urobilinogen + 2 D-Glucuronate + 3 Acceptor (R04979, EC 3.2.1.31). Catalysed by beta-glucuronidase: 108736147.
- Bilirubin <=> Biliverdin. Bilirubin + NAD+ <=> Biliverdin + NADH + H+ (R02391, EC 1.3.1.24). Catalysed by biliverdin reductase / flavin reductase: 108739508.
- Bilirubin <=> Biliverdin. Bilirubin + NADP+ <=> Biliverdin + NADPH + H+ (R02393, EC 1.3.1.24). Catalysed by biliverdin reductase / flavin reductase: 108739508.
- Long-chain acyl-CoA <=> Long-chain alcohol. Long-chain acyl-CoA + 2 NADPH + 2 H+ <=> Long-chain alcohol + 2 NADP+ + CoA (R10104, EC 1.2.1.84). Catalysed by alcohol-forming fatty acyl-CoA reductase: 108732235, 108732251, 108732337, 108732604, 108732616, 108732633, 108734166, 108734530, 108743656, 108744273, 108744863, 108744906, 108744949, 108744954, 112906552, 112906790.
- (S)-3-Hydroxybutanoyl-CoA <=> Crotonoyl-CoA. (S)-3-Hydroxybutanoyl-CoA <=> Crotonoyl-CoA + H2O (R03026, EC 4.2.1.17). Catalysed by enoyl-CoA hydratase: Echs1 (108736095); enoyl-CoA hydratase / long-chain 3-hydroxyacyl-CoA dehydrogenase: Mtpalpha (108743158).
- (S)-2-Methylbutanoyl-CoA <=> 2-Methylbut-2-enoyl-CoA. (S)-2-Methylbutanoyl-CoA + Acceptor <=> 2-Methylbut-2-enoyl-CoA + Reduced acceptor (R03172, EC 1.3.8.1, 1.3.8.5, 1.3.8.7). Catalysed by butyryl-CoA dehydrogenase: 108734917, 108736837, 112906402; acyl-CoA dehydrogenase: Mcad; short-chain 2-methylacyl-CoA dehydrogenase: 108739121.
- Links (S)-2-Methylbutanoyl-CoA and CoA. (S)-2-Methylbutanoyl-CoA + Enzyme N6-(dihydrolipoyl)lysine <=> CoA + [Dihydrolipoyllysine-residue (2-methylpropanoyl)transferase] S-(2-methylbutanoyl)dihydrolipoyllysine (R03174, EC 2.3.1.168). Catalysed by 2-oxoisovalerate dehydrogenase E2 component (dihydrolipoyl transacylase): Dbct (108734754).
- (2E,6E)-Farnesol <=> 2-trans,6-trans-Farnesal. (2E,6E)-Farnesol + NADP+ <=> 2-trans,6-trans-Farnesal + NADPH + H+ (R03264, EC 1.1.1.216). Catalysed by NADP+-dependent farnesol dehydrogenase: 108733167, 108734375, 108737071, 108737072, 108737131, 108737133, 108737134, 108737136, 108737137, 108737138, 108737139, 108737143, 108737144, 108737441, 108737442, 108740809, 108740821, 112904012, 112904013, 112904646, 112906855, 112906864, 112906865, 112906866.
- 5-Phosphoribosylamine <=> 5'-Phosphoribosylglycinamide. ATP + 5-Phosphoribosylamine + Glycine <=> ADP + Orthophosphate + 5'-Phosphoribosylglycinamide (R04144, EC 6.3.4.13). Catalysed by phosphoribosylamine--glycine ligase / phosphoribosylglycinamide formyltransferase / phosphoribosylformylglycinamidine cyclo-ligase: Gart (108736128).
- 5'-Phosphoribosylglycinamide <=> 5'-Phosphoribosyl-N-formylglycinamide. 10-Formyltetrahydrofolate + 5'-Phosphoribosylglycinamide <=> Tetrahydrofolate + 5'-Phosphoribosyl-N-formylglycinamide (R04325, EC 2.1.2.2). Catalysed by phosphoribosylamine--glycine ligase / phosphoribosylglycinamide formyltransferase / phosphoribosylformylglycinamidine cyclo-ligase: Gart.
- 5'-Phosphoribosyl-N-formylglycinamide <=> 2-(Formamido)-N1-(5'-phosphoribosyl)acetamidine. ATP + 5'-Phosphoribosyl-N-formylglycinamide + L-Glutamine + H2O <=> ADP + Orthophosphate + 2-(Formamido)-N1-(5'-phosphoribosyl)acetamidine + L-Glutamate (R04463, EC 6.3.5.3). Catalysed by phosphoribosylformylglycinamidine synthase: 108741346.
- 2-(Formamido)-N1-(5'-phosphoribosyl)acetamidine <=> Aminoimidazole ribotide. ATP + 2-(Formamido)-N1-(5'-phosphoribosyl)acetamidine <=> ADP + Orthophosphate + Aminoimidazole ribotide (R04208, EC 6.3.3.1). Catalysed by phosphoribosylamine--glycine ligase / phosphoribosylglycinamide formyltransferase / phosphoribosylformylglycinamidine cyclo-ligase: Gart.
- 1-(5-Phospho-D-ribosyl)-5-amino-4-imidazolecarboxylate <=> Aminoimidazole ribotide. 1-(5-Phospho-D-ribosyl)-5-amino-4-imidazolecarboxylate <=> Aminoimidazole ribotide + CO2 (R04209, EC 4.1.1.21). Catalysed by phosphoribosylaminoimidazole carboxylase / phosphoribosylaminoimidazole-succinocarboxamide synthase: Paics (108738575).
- 1-(5-Phospho-D-ribosyl)-5-amino-4-imidazolecarboxylate <=> 1-(5'-Phosphoribosyl)-5-amino-4-(N-succinocarboxamide)-imidazole. ATP + 1-(5-Phospho-D-ribosyl)-5-amino-4-imidazolecarboxylate + L-Aspartate <=> ADP + Orthophosphate + 1-(5'-Phosphoribosyl)-5-amino-4-(N-succinocarboxamide)-imidazole (R04591, EC 6.3.2.6). Catalysed by phosphoribosylaminoimidazole carboxylase / phosphoribosylaminoimidazole-succinocarboxamide synthase: Paics.
- 1-(5'-Phosphoribosyl)-5-amino-4-(N-succinocarboxamide)-imidazole <=> 1-(5'-Phosphoribosyl)-5-amino-4-imidazolecarboxamide. 1-(5'-Phosphoribosyl)-5-amino-4-(N-succinocarboxamide)-imidazole <=> Fumarate + 1-(5'-Phosphoribosyl)-5-amino-4-imidazolecarboxamide (R04559, EC 4.3.2.2). Catalysed by adenylosuccinate lyase: 108737825, 112906469.
- 1-(5'-Phosphoribosyl)-5-amino-4-imidazolecarboxamide <=> 1-(5'-Phosphoribosyl)-5-formamido-4-imidazolecarboxamide. 10-Formyltetrahydrofolate + 1-(5'-Phosphoribosyl)-5-amino-4-imidazolecarboxamide <=> Tetrahydrofolate + 1-(5'-Phosphoribosyl)-5-formamido-4-imidazolecarboxamide (R04560, EC 2.1.2.3). Catalysed by phosphoribosylaminoimidazolecarboxamide formyltransferase / IMP cyclohydrolase: 108739240.
- (2S,3S)-3-Hydroxy-2-methylbutanoyl-CoA <=> 2-Methylacetoacetyl-CoA. (2S,3S)-3-Hydroxy-2-methylbutanoyl-CoA + NAD+ <=> 2-Methylacetoacetyl-CoA + NADH + H+ (R04203, EC 1.1.1.178, 1.1.1.35). Catalysed by 3-hydroxyacyl-CoA dehydrogenase: 108735525, 108735530; 3-hydroxyacyl-CoA dehydrogenase / 3-hydroxy-2-methylbutyryl-CoA dehydrogenase: scu (108742099).
- (2S,3S)-3-Hydroxy-2-methylbutanoyl-CoA <=> 2-Methylbut-2-enoyl-CoA. (2S,3S)-3-Hydroxy-2-methylbutanoyl-CoA <=> 2-Methylbut-2-enoyl-CoA + H2O (R04204, EC 4.2.1.17). Catalysed by enoyl-CoA hydratase: Echs1; enoyl-CoA hydratase / long-chain 3-hydroxyacyl-CoA dehydrogenase: Mtpalpha.
- Lathosterol <=> 7-Dehydrocholesterol. Lathosterol + 2 Ferrocytochrome b5 + Oxygen + 2 H+ <=> 7-Dehydrocholesterol + 2 Ferricytochrome b5 + 2 H2O (R07215, EC 1.14.19.20). Catalysed by Delta7-sterol 5-desaturase: 108734726.
- 1,7-Dimethylxanthine <=> 1,7-Dimethyluric acid. 1,7-Dimethylxanthine + Oxygen + H2O <=> 1,7-Dimethyluric acid + Hydrogen peroxide (R07977, EC 1.17.3.2). Catalysed by xanthine dehydrogenase/oxidase: 108745232, ry (108745235), 112906752.
- Very-long-chain (3R)-3-hydroxyacyl-CoA <=> Very-long-chain 3-oxoacyl-CoA. Very-long-chain (3R)-3-hydroxyacyl-CoA + NADP+ <=> Very-long-chain 3-oxoacyl-CoA + NADPH + H+ (R10826, EC 1.1.1.330). Catalysed by 17beta-estradiol 17-dehydrogenase / very-long-chain 3-oxoacyl-CoA reductase: 108735246, 112905618.
- Very-long-chain (3R)-3-hydroxyacyl-CoA <=> Very-long-chain trans-2,3-dehydroacyl-CoA. Very-long-chain (3R)-3-hydroxyacyl-CoA <=> Very-long-chain trans-2,3-dehydroacyl-CoA + H2O (R10827, EC 4.2.1.134). Catalysed by very-long-chain (3R)-3-hydroxyacyl-CoA dehydratase: Hacd2 (108735665), Hacd1 (108735770).
- Very-long-chain trans-2,3-dehydroacyl-CoA <=> Very-long-chain acyl-CoA. Very-long-chain acyl-CoA + NADP+ <=> Very-long-chain trans-2,3-dehydroacyl-CoA + NADPH + H+ (R10828, EC 1.3.1.93). Catalysed by very-long-chain enoyl-CoA reductase: Sc2 (108740928).
- UDP-glucose <=> D-Glucose 1-phosphate. UTP + D-Glucose 1-phosphate <=> Diphosphate + UDP-glucose (R00289, EC 2.7.7.9). Catalysed by UTP--glucose-1-phosphate uridylyltransferase: 108733064.
- UDP-glucose <=> Amylose. UDP-glucose + Amylose <=> UDP + Amylose (R00292, EC 2.4.1.11). Catalysed by glycogen synthase: GlyS (108732328); glycogenin: Gyg (108743788).
- D-Fructose <=> D-Fructose 6-phosphate. ATP + D-Fructose <=> ADP + D-Fructose 6-phosphate (R00760, EC 2.7.1.1). Catalysed by hexokinase: 108740588.
- Sucrose <=> D-Fructose. Sucrose + H2O <=> D-Fructose + D-Glucose (R00801, EC 3.2.1.20, 3.2.1.26). Catalysed by alpha-glucosidase: 108733286, 108733288, 108733290, 108733308, 108733309, 108743218, 108743953, 112904864, 112904866, 112904873, 112904875, 112905338; beta-fructofuranosidase: 108733496, 108734104, 108734108, 112904462; lysosomal alpha-glucosidase: 108737535.
- UDP-glucose <=> alpha,alpha'-Trehalose 6-phosphate. UDP-glucose + alpha-D-Glucose 6-phosphate <=> UDP + alpha,alpha'-Trehalose 6-phosphate (R02737, EC 2.4.1.15). Catalysed by trehalose 6-phosphate synthase/phosphatase: Tps1 (108732480).
- alpha,alpha'-Trehalose 6-phosphate <=> alpha,alpha-Trehalose. alpha,alpha'-Trehalose 6-phosphate + H2O <=> alpha,alpha-Trehalose + Orthophosphate (R02778, EC 3.1.3.12). Catalysed by trehalose 6-phosphate synthase/phosphatase: Tps1.
- (S)-3-Methyl-2-oxopentanoic acid + Enzyme N6-(lipoyl)lysine <=> [Dihydrolipoyllysine-residue (2-methylpropanoyl)transferase] S-(2-methylbutanoyl)dihydrolipoyllysine + CO2 (R04225, EC 1.2.4.4). Catalysed by 2-oxoisovalerate dehydrogenase E1 component subunit alpha: BckdhA (108738561); 2-oxoisovalerate dehydrogenase E1 component subunit beta: BckdhB (108733423).
- Episterol + 2 Ferrocytochrome b5 + Oxygen + 2 H+ <=> 5,7,24(28)-Ergostatrienol + 2 Ferricytochrome b5 + 2 H2O (R07505). Catalysed by Delta7-sterol 5-desaturase: 108734726.
- Enzyme N6-(dihydrolipoyl)lysine + NAD+ <=> Enzyme N6-(lipoyl)lysine + NADH + H+ (R07618, EC 1.8.1.4). Catalysed by dihydrolipoyl dehydrogenase: 108734247.

Other genes on the map:
- 108743013: putative inositol monophosphatase 3 [K15759; EC 3.1.3.7]
- 112905769: putative inositol monophosphatase 3 [K15759; EC 3.1.3.7]

Modules complete in this genome:
- C10-C20 isoprenoid biosynthesis, non-plant eukaryotes (M00367)
- C5 isoprenoid biosynthesis, mevalonate pathway (M00095)
- Heme biosynthesis, animals and fungi, glycine => heme (M00868)
